One subsystem of Path2Models BMID000000141909, a genome-scale metabolic model of Psychromonas ingrahamii (strain 37): 40 reactions and 66 genes.
The model assigns no subsystems; reactions are grouped by the KEGG pathway of their KEGG reaction, so a group may be only a fragment of its pathway. Arrows are two-way because the pipeline did not curate directions.

- H(+) + GDP-4-dehydro-6-deoxy-alpha-D-mannose(2-) + NADPH ⇌ GDP-beta-L-fucose(2-) + NADP(+) in the intracellular. GDP-L-fucose:NADP+ 4-oxidoreductase (3,5-epimerizing) (EC 1.1.1.271), encoded by Ping_0771. KEGG R05692.
- H(+) + UDP-N-acetyl-3-O-(1-carboxylatovinyl)-alpha-D-glucosamine + NADPH ⇌ NADP(+) + UDP-N-acetyl-alpha-D-muramate in the intracellular. UDP-N-acetylmuramate:NADP+ oxidoreductase (EC 1.1.1.158), encoded by Ping_0218 or MetaCyc_GJBJ_227_MONOMER. KEGG R03192.
- H(+) + CDP-4-dehydro-3,6-dideoxy-D-glucose(2-) + NADPH ⇌ NADP(+) + CDP-3,6-dideoxy-D-glucose(2-) in the intracellular. R04265 (EC 1.1.1.342), encoded by Ping_0776. KEGG R04265.
- CDP-3,6-dideoxy-D-mannose(2-) ⇌ CDP-3,6-dideoxy-D-glucose(2-) in the intracellular. CDP-3,6-dideoxy-D-glucose 2-epimerase (EC 5.1.3.10), encoded by Ping_0777. KEGG R04266.
- H(+) + CDP-4-dehydro-6-deoxy-D-glucose(2-) + NADPH ⇌ CDP-4-dehydro-3,6-dideoxy-D-glucose(2-) + H2O + NADP(+) in the intracellular. CDP-4-dehydro-3,6-dideoxy-D-glucose:NADP+ 3-oxydoreductase (EC 1.17.1.1), encoded by Ping_0772 or Ping_0775. KEGG R03392.
- H(+) + NADH(2-) + CDP-4-dehydro-6-deoxy-D-glucose(2-) ⇌ CDP-4-dehydro-3,6-dideoxy-D-glucose(2-) + H2O + NAD(+) in the intracellular. CDP-4-dehydro-3,6-dideoxy-D-glucose:NAD+ 3-oxydoreductase (EC 1.17.1.1), encoded by Ping_0772 or Ping_0775. KEGG R03391.
- H2O + 2 NAD(+) + UDP-N-acetyl-alpha-D-mannosamine ⇌ 3 H(+) + 2 NADH(2-) + UDP-N-acetyl-alpha-D-mannosaminouronate in the intracellular. UDP-N-acetyl-D-mannosamine:NAD+ 1-oxidoreductase (EC 1.1.1.336), encoded by Ping_0430. KEGG R03317.
- H(+) + NADH(2-) + UDP-N-acetyl-3-O-(1-carboxylatovinyl)-alpha-D-glucosamine ⇌ UDP-N-acetyl-alpha-D-muramate + NAD(+) in the intracellular. UDP-N-acetylmuramate:NADP+ oxidoreductase (EC 1.1.1.158), encoded by Ping_0218. KEGG R03191.
- H2O + GDP-4-dehydro-6-deoxy-alpha-D-mannose(2-) ⇌ GDP-alpha-D-mannose in the intracellular. GDP-mannose 4,6-hydro-lyase (GDP-4-dehydro-6-deoxy-D-mannose-forming) (EC 4.2.1.47), encoded by Ping_0770 or MetaCyc_GJBJ_810_MONOMER. KEGG R00888.
- H(+) + GTP + alpha-D-mannose 1-phosphate(2-) ⇌ diphosphate(3-) + GDP-alpha-D-mannose in the intracellular. GTP:alpha-D-mannose-1-phosphate guanylyltransferase (EC 2.7.7.13), encoded by Ping_0766. KEGG R00885.
- H(+) + GDP-alpha-D-mannose + phosphate ⇌ H(+) + GDP(2-) + alpha-D-mannose 1-phosphate(2-) in the intracellular. GDP:D-mannose-1-phosphate guanylyltransferase (EC 2.7.7.22), encoded by Ping_0766 or MetaCyc_GJBJ_806_MONOMER. KEGG R00883.
- alpha-D-mannose 1-phosphate(2-) ⇌ D-mannopyranose 6-phosphate(2-) in the intracellular. D-mannose 6-phosphate 1,6-phosphomutase (EC 5.4.2.8), encoded by Ping_0769. KEGG R01818.
- H(+) + diphosphate(3-) + UDP-D-glucose(2-) ⇌ H(+) + UTP (3-) + alpha-D-glucose 1-phosphate(2-) in the intracellular. UTP:alpha-D-glucose-1-phosphate uridylyltransferase (EC 2.7.7.9), encoded by Ping_1064 or MetaCyc_GJBJ_1127_MONOMER. KEGG R00289.
- alpha-D-glucose 6-phosphate(2-) ⇌ alpha-D-glucose 1-phosphate(2-) in the intracellular. alpha-D-Glucose 1-phosphate 1,6-phosphomutase (EC 5.4.2.10, 5.4.2.2, 5.4.2.5, 5.4.2.6, 5.4.2.8), encoded by Ping_0879 or MetaCyc_GJBJ_926_MONOMER. KEGG R00959.
- alpha-D-galactose 1-phosphate(2-) + UDP-D-glucose(2-) ⇌ alpha-D-glucose 1-phosphate(2-) + UDP-alpha-D-galactose in the intracellular. UDP-glucose:alpha-D-galactose-1-phosphate uridylyltransferase (EC 2.7.7.12), encoded by Ping_2016 or MetaCyc_GJBJ_2102_MONOMER. KEGG R00955.
- H(+) + diphosphate(3-) + CDP-D-glucose(2-) ⇌ H(+) + CTP(3-) + alpha-D-glucose 1-phosphate(2-) in the intracellular. CTP:alpha-D-glucose-1-phosphate cytidylyltransferase (EC 2.7.7.33), encoded by Ping_0773 or MetaCyc_GJBJ_813_MONOMER. KEGG R00956.
- H(+) + ATP + alpha-D-glucose 1-phosphate(2-) ⇌ diphosphate(3-) + ADP-D-glucose in the intracellular. ATP:alpha-D-glucose-1-phosphate adenylyltransferase (EC 2.7.7.27), encoded by Ping_0299 or Ping_1296 or Ping_3033 or Ping_3034 or MetaCyc_GJBJ_318_MONOMER or MetaCyc_GJBJ_1366_MONOMER or MetaCyc_GJBJ_3138_MONOMER or MetaCyc_GJBJ_3139_MONOMER. KEGG R00948.
- H(+) + diphosphate(3-) + UDP-N-acetyl-alpha-D-glucosamine(2-) ⇌ H(+) + UTP (3-) + N-acetyl-alpha-D-glucosamine 1-phosphate(2-) in the intracellular. UTP:N-acetyl-alpha-D-glucosamine-1-phosphate uridylyltransferase (EC 2.7.7.23), encoded by Ping_3204 or MetaCyc_GJBJ_3313_MONOMER. KEGG R00416.
- H(+) + CoA + N-acetyl-alpha-D-glucosamine 1-phosphate(2-) ⇌ acetyl-CoA(4-) + alpha-D-glucosamine 1-phosphate(1-) in the intracellular. Acetyl-CoA:D-glucosamine-1-phosphate N-acetyltransferase (EC 2.3.1.157), encoded by Ping_3204 or MetaCyc_GJBJ_3313_MONOMER. KEGG R05332.
- H(+) + CoA + N-acetyl-D-glucosamine 6-phosphate ⇌ acetyl-CoA(4-) + 2-ammonio-2-deoxy-D-glucopyranose 6-phosphate(1-) in the intracellular. acetyl-CoA:D-glucosamine-6-phosphate N-acetyltransferase (EC 2.3.1.4), encoded by Ping_0489. KEGG R02058.
- L-glutamine zwitterion + beta-D-fructofuranose 6-phosphate(2-) ⇌ 2-ammonio-2-deoxy-D-glucopyranose 6-phosphate(1-) + L-glutamate in the intracellular. L-glutamine:D-fructose-6-phosphate isomerase (deaminating) (EC 2.6.1.16), encoded by Ping_0085 or Ping_0490 or Ping_1406 or MetaCyc_GJBJ_94_MONOMER. KEGG R00768.
- H2O + 2-ammonio-2-deoxy-D-glucopyranose 6-phosphate(1-) ⇌ NH4(+) + beta-D-fructofuranose 6-phosphate(2-) in the intracellular. D-glucosamine-6-phosphate aminohydrolase (ketol isomerizing) (EC 3.5.99.6), encoded by Ping_0490 or Ping_1406 or Ping_0085 or MetaCyc_GJBJ_514_MONOMER. KEGG R00765.
- beta-D-fructofuranose 6-phosphate(2-) ⇌ alpha-D-glucose 6-phosphate(2-) in the intracellular. alpha-D-Glucose 6-phosphate ketol-isomerase (EC 5.3.1.9), encoded by Ping_0324 or MetaCyc_GJBJ_344_MONOMER. KEGG R02740.
- 2 H(+) + alpha-D-glucose 6-phosphate(2-) + Protein histidine ⇌ D-glucopyranose + Protein N(pi)-phospho-L-histidine in the intracellular. Protein-N(pai)-phosphohistidine:sugar N(pai)-phosphotransferase (EC 2.7.1.69), encoded by Ping_2441 or Ping_2725. KEGG R02738.
- 2 H(+) + N-acetyl-beta-muramate 6-phosphate + Protein histidine ⇌ N-acetylmuramate + Protein N(pi)-phospho-L-histidine in the intracellular. Protein-N(pai)-phosphohistidine:sugar N(pai)-phosphotransferase (EC 2.7.1.69), encoded by Ping_2441. KEGG R08559.
- 2 H(+) + N-acetyl-D-glucosamine 6-phosphate + Protein histidine ⇌ N-acetyl-D-glucosamine + Protein N(pi)-phospho-L-histidine in the intracellular. Protein-N(pai)-phosphohistidine:sugar N(pai)-phosphotransferase (EC 2.7.1.69), encoded by Ping_0491. KEGG R05199.
- N,N'-diacetylchitobiose + H2O ⇌ 2 N-acetyl-D-glucosamine in the intracellular. chitobiose N-acetylglucosaminohydrolase (EC 3.2.1.52), encoded by Ping_1987. KEGG R00022, R06141.
- H(+) + alpha-D-glucose 6-phosphate(2-) + ADP ⇌ ATP + alpha-D-glucose in the intracellular. ATP:alpha-D-glucose 6-phosphotransferase (EC 2.7.1.1, 2.7.1.2), encoded by Ping_2359 or Ping_2382. KEGG R01786.
- an oligophosphate + alpha-D-glucose ⇌ an oligophosphate + alpha-D-glucose 6-phosphate(2-) in the intracellular. Polyphosphate:D-glucose 6-phosphotransferase (EC 2.7.1.63), encoded by Ping_2359 or Ping_2382. KEGG R02189.
- H(+) + ADP + beta-D-fructofuranose 6-phosphate(2-) ⇌ beta-D-fructofuranose + ATP in the intracellular. ATP:D-fructose 6-phosphotransferase (EC 2.7.1.1, 2.7.1.4), encoded by Ping_0971 or MetaCyc_GJBJ_1034_MONOMER. KEGG R00760, R00867.
- H2O + N-acetyl-D-glucosamine 6-phosphate ⇌ acetate + 2-ammonio-2-deoxy-D-glucopyranose 6-phosphate(1-) in the intracellular. N-Acetyl-D-glucosamine-6-phosphate amidohydrolase (EC 3.5.1.25), encoded by Ping_0489 or MetaCyc_GJBJ_513_MONOMER. KEGG R02059.
- alpha-D-glucosamine 1-phosphate(1-) ⇌ 2-ammonio-2-deoxy-D-glucopyranose 6-phosphate(1-) in the intracellular. D-Glucosamine 1-phosphate 1,6-phosphomutase (EC 5.4.2.10, 5.4.2.2), encoded by Ping_0813 or MetaCyc_GJBJ_853_MONOMER. KEGG R02060.
- H(+) + diphosphate(3-) + UDP-alpha-D-galactose ⇌ H(+) + UTP (3-) + alpha-D-galactose 1-phosphate(2-) in the intracellular. UTP:alpha-D-galactose-1-phosphate uridylyltransferase (EC 2.7.7.10), encoded by Ping_2016. KEGG R00502.
- H(+) + alpha-D-galactose 1-phosphate(2-) + ADP ⇌ ATP + D-galactopyranose in the intracellular. ATP:D-galactose 1-phosphotransferase (EC 2.7.1.6), encoded by Ping_2017. KEGG R01092.
- UDP-D-glucose(2-) ⇌ UDP-alpha-D-galactose in the intracellular. UDP-glucose 4-epimerase (EC 5.1.3.2), encoded by Ping_2015 or Ping_3477 or MetaCyc_GJBJ_816_MONOMER or MetaCyc_GJBJ_2101_MONOMER or MetaCyc_GJBJ_3599_MONOMER. KEGG R00291.
- H2O + UDP-N-acetyl-alpha-D-glucosamine(2-) ⇌ H(+) + UDP + N-acetyl-alpha-D-mannosamine in the intracellular. UDP-N-acetyl-D-glucosamine 2-epimerase (EC 3.2.1.-, 3.2.1.183, 5.1.3.14), encoded by Ping_0431 or Ping_0791. KEGG R00414.
- UDP-N-acetyl-alpha-D-glucosamine(2-) ⇌ UDP-N-acetyl-alpha-D-mannosamine in the intracellular. UDP-N-acetyl-D-glucosamine 2-epimerase (EC 5.1.3.14), encoded by Ping_0431 or Ping_0791 or MetaCyc_GJBJ_455_MONOMER or MetaCyc_GJBJ_831_MONOMER. KEGG R00420.
- UDP-N-acetyl-alpha-D-glucosamine(2-) + phosphoenolpyruvate ⇌ UDP-N-acetyl-3-O-(1-carboxylatovinyl)-alpha-D-glucosamine + phosphate in the intracellular. Phosphoenolpyruvate:UDP-N-acetyl-D-glucosamine 1-carboxyvinyl-transferase (EC 2.5.1.7), encoded by Ping_2881 or MetaCyc_GJBJ_2986_MONOMER. KEGG R00660.
- (R)-lactate + N-acetyl-D-glucosamine 6-phosphate ⇌ N-acetyl-beta-muramate 6-phosphate + H2O in the intracellular. N-acetylmuramate 6-phosphate hydro-lyase (N-acetyl-D-glucosamine 6-phosphate forming) (EC 4.2.1.126), encoded by Ping_1065 or MetaCyc_GJBJ_1128_MONOMER. KEGG R08555.
- CDP-4-dehydro-6-deoxy-D-glucose(2-) + H2O ⇌ CDP-D-glucose(2-) in the intracellular. CDPglucose 4,6-hydro-lyase (EC 4.2.1.45), encoded by Ping_0774 or MetaCyc_GJBJ_814_MONOMER. KEGG R02426.

Subsystem: Amino sugar and nucleotide sugar metabolism